Pathway: Glyoxylate and dicarboxylate metabolism - Geobacillus sp. Y412MC61
KEGG pathway gyc00630
Organism: Geobacillus sp. Y412MC61 (Prokaryotes > Bacteria > Bacilli > Geobacillus)
Genes are placed on KEGG's reference pathway by orthology. The organism may not use every step.
Class: Metabolism > Carbohydrate metabolism

## Glyoxylate cycle (module M00012, complete in this genome)
Step 1: Acetyl-CoA + Oxaloacetate <=> Citrate. Citrate + CoA <=> Acetyl-CoA + H2O + Oxaloacetate (R00351, EC 2.3.3.5). Catalysed by 2-methylcitrate synthase: GYMC61_0781.
Step 2: Citrate <=> cis-Aconitate. Citrate <=> cis-Aconitate + H2O (R01325, EC 4.2.1.3). Catalysed by aconitate hydratase A / 2-methylisocitrate dehydratase: GYMC61_2141.
Step 3: cis-Aconitate <=> Isocitrate. Isocitrate <=> cis-Aconitate + H2O (R01900, EC 4.2.1.3). Catalysed by aconitate hydratase A / 2-methylisocitrate dehydratase: GYMC61_2141.
Step 4: Isocitrate => Glyoxylate. Isocitrate <=> Succinate + Glyoxylate (R00479, EC 4.1.3.1). Catalysed by isocitrate/methylisocitrate lyase: GYMC61_1480.
Step 5: Acetyl-CoA + Glyoxylate <=> (S)-Malate. (S)-Malate + CoA <=> Acetyl-CoA + H2O + Glyoxylate (R00472, EC 2.3.3.9). Catalysed by malate synthase: GYMC61_2370.
Step 6: (S)-Malate <=> Oxaloacetate. (S)-Malate + NAD+ <=> Oxaloacetate + NADH + H+ (R00342, EC 1.1.1.37). Catalysed by malate dehydrogenase: GYMC61_0783.

## Propanoyl-CoA metabolism, propanoyl-CoA => succinyl-CoA (module M00741, partly present)
Step 1: Propanoyl-CoA => (S)-Methylmalonyl-CoA. ATP + Propanoyl-CoA + HCO3- <=> ADP + Orthophosphate + (S)-Methylmalonyl-CoA (R01859, EC 6.4.1.3). Catalysed by propionyl-CoA carboxylase beta subunit: GYMC61_0307.
Step 2: (S)-Methylmalonyl-CoA => (R)-Methylmalonyl-CoA. (R)-Methylmalonyl-CoA <=> (S)-Methylmalonyl-CoA (R02765, EC 5.1.99.1). Catalysed by methylmalonyl-CoA/ethylmalonyl-CoA epimerase: GYMC61_0306.
Step 3: (R)-Methylmalonyl-CoA <=> Succinyl-CoA (R00833, EC 5.4.99.2). Catalysed by methylmalonyl-CoA mutase: GYMC61_0278, GYMC61_0279.

## Further reactions
* Acetyl-CoA => Acetoacetyl-CoA. 2 Acetyl-CoA <=> CoA + Acetoacetyl-CoA (R00238, EC 2.3.1.9). Catalysed by acetyl-CoA C-acetyltransferase: GYMC61_2498, GYMC61_3453.
* (R)-3-Hydroxybutanoyl-CoA => Crotonoyl-CoA. (R)-3-Hydroxybutanoyl-CoA <=> Crotonoyl-CoA + H2O (R03027, EC 4.2.1.55). Catalysed by 3-hydroxybutyryl-CoA dehydratase: GYMC61_2956.
* (2S)-Ethylmalonyl-CoA <=> (2R)-Ethylmalonyl-CoA (R09979, EC 5.1.99.1). Catalysed by methylmalonyl-CoA/ethylmalonyl-CoA epimerase: GYMC61_0306.
* Glycolate + Oxygen <=> Glyoxylate + Hydrogen peroxide (R00475, EC 1.1.3.15). Catalysed by glycolate dehydrogenase FAD-linked subunit: GYMC61_2369; glycolate dehydrogenase FAD-binding subunit: GYMC61_2367; glycolate dehydrogenase iron-sulfur subunit: GYMC61_2368.
* Glycine => L-Serine. 5,10-Methylenetetrahydrofolate + Glycine + H2O <=> Tetrahydrofolate + L-Serine (R00945, EC 2.1.2.1). Catalysed by glycine hydroxymethyltransferase: GYMC61_3425.
* Hydroxypyruvate => D-Glycerate. D-Glycerate + NAD+ <=> Hydroxypyruvate + NADH + H+ (R01388, EC 1.1.1.26). Catalysed by glyoxylate reductase: GYMC61_3042.
* Glycine => Ammonia. Glycine + Tetrahydrofolate + NAD+ <=> 5,10-Methylenetetrahydrofolate + Ammonia + CO2 + NADH + H+ (R01221, EC 1.4.1.27). Catalysed by glycine cleavage system P protein (glycine dehydrogenase) subunit 1: GYMC61_0215; glycine cleavage system P protein (glycine dehydrogenase) subunit 2: GYMC61_0216; dihydrolipoyl dehydrogenase: GYMC61_0264, GYMC61_1835; glycine cleavage system T protein (aminomethyltransferase): GYMC61_0214; glycine cleavage system H protein: GYMC61_3084.
* Formate <=> CO2. Formate + NAD+ <=> H+ + CO2 + NADH (R00519, EC 1.17.1.9). Catalysed by formate dehydrogenase major subunit: GYMC61_1341.
* Glycolate => Glyoxylate. Glycolate + Acceptor <=> Glyoxylate + Reduced acceptor (R00476, EC 1.1.99.14). Catalysed by glycolate dehydrogenase FAD-linked subunit: GYMC61_2369; glycolate dehydrogenase FAD-binding subunit: GYMC61_2367; glycolate dehydrogenase iron-sulfur subunit: GYMC61_2368.
* Glycolate <=> Glyoxylate. Glycolate + NAD+ <=> Glyoxylate + NADH + H+ (R00717, EC 1.1.1.26). Catalysed by glyoxylate reductase: GYMC61_3042.
* L-Glutamate => L-Glutamine. ATP + L-Glutamate + Ammonia <=> ADP + Orthophosphate + L-Glutamine (R00253, EC 6.3.1.2). Catalysed by glutamine synthetase: GYMC61_2117, GYMC61_2480.
* Hydroxypyruvate <=> 2-Hydroxy-3-oxopropanoate (R01394, EC 5.3.1.22). Catalysed by hydroxypyruvate isomerase: GYMC61_2365.
* D-Glycerate => 2-Phospho-D-glycerate. D-Glycerate + ATP <=> 2-Phospho-D-glycerate + ADP (R08572, EC 2.7.1.165). Catalysed by glycerate 2-kinase: GYMC61_3529.
* Acetate => Acetyl-CoA. ATP + Acetate + CoA <=> AMP + Diphosphate + Acetyl-CoA (R00235, EC 6.2.1.1). Catalysed by acetyl-CoA synthetase: GYMC61_0711, GYMC61_0723, GYMC61_0757.
* 4-Hydroxy-2-oxoglutarate <=> Pyruvate + Glyoxylate (R00470, EC 4.1.3.42). Catalysed by 2-dehydro-3-deoxyphosphogluconate aldolase / (4S)-4-hydroxy-2-oxoglutarate aldolase: GYMC61_2703.
* N-Formylderivatives => Formate. 10-Formyltetrahydrofolate + H2O <=> Formate + Tetrahydrofolate (R00944, EC 3.5.1.10). Catalysed by formyltetrahydrofolate deformylase: GYMC61_2543.
* N-Formylderivatives => Formate. L-Formylkynurenine + H2O <=> Formate + L-Kynurenine (R01959, EC 3.5.1.9). Catalysed by arylformamidase: GYMC61_0347.

## Modules complete in this genome
* Glyoxylate cycle (M00012)
* Glycine cleavage system (M00621)
